Path2Models BMID000000141558: Peptidoglycan biosynthesis
Organism: Neisseria lactamica (strain 020-06)
14 reactions and 19 genes.
The model assigns no subsystems; reactions are grouped by the KEGG pathway of their KEGG reaction, so a group may be only a fragment of its pathway. Arrows are two-way because the pipeline did not curate directions.

reaction | equation | compartment | EC | gene rule | PMID
MNXR5251_i: UDP-N-acetylmuramoyl-L-alanyl-D-glutamyl-meso-2,6-diaminoheptanedioate:D-alanyl-D-alanine ligase(ADP-forming) | H(+) + UDP-N-acetylmuramoyl-L-alanyl-D-glutamyl-6-carboxy-L-lysyl-D-alanyl-D-alanine + ADP + phosphate <-> UDP-N-acetylmuramoyl-L-alanyl-D-gamma-glutamyl-meso-2,6-diaminoheptanedioate(4-) + ATP + D-alanyl-D-alanine | intracellular | 6.3.2.10, 6.3.2.15 | NLA_4660 or MetaCyc_GJ91_489_MONOMER | -
MNXR614_i: D-alanine:D-alanine ligase (ADP-forming) | H(+) + D-alanyl-D-alanine + ADP + phosphate <-> 2 D-alanine zwitterion + ATP | intracellular | 6.3.2.4 | NLA_4740 or MetaCyc_GJ91_497_MONOMER | -
MNXR56012_i: UDP-N-acetylmuramoyl-L-alanyl-D-glutamyl-L-lysine:alanyl-D-alanine ligase (ADP-forming) | H(+) + ADP + UDP-N-acetyl-alpha-D-muramoyl-L-alanyl-gamma-D-glutamyl-L-lysyl-D-alanyl-D-alanine + phosphate <-> ATP + D-alanyl-D-alanine + UDP-N-acetylmuramoyl-L-alanyl-D-gamma-glutamyl-L-lysine(3-) | intracellular | 6.3.2.10 | NLA_4660 | -
MNXR5186_i: UDP-N-acetylmuramoyl-L-alanyl-D-glutamate:(L)-meso-2,6-diaminoheptanedioate gamma-ligase (ADP-forming) | H(+) + UDP-N-acetylmuramoyl-L-alanyl-D-gamma-glutamyl-meso-2,6-diaminoheptanedioate(4-) + ADP + phosphate <-> ATP + meso-2,6-diaminopimelic acid dizwitterion + UDP-N-acetylmuramoyl-L-alanyl-D-glutamate(4-) | intracellular | 6.3.2.13 | NLA_4640 or MetaCyc_GJ91_487_MONOMER | -
MNXR5205_i: UDP-N-acetylmuramoyl-L-alanine:D-glutamate ligase(ADP-forming) | H(+) + ADP + phosphate + UDP-N-acetylmuramoyl-L-alanyl-D-glutamate(4-) <-> UDP-N-acetylmuramoyl-L-alaninate(3-) + ATP + D-glutamate | intracellular | 6.3.2.9 | NLA_4700 or MetaCyc_GJ91_493_MONOMER | -
MNXR55986_i: UDP-N-acetylmuramate:L-alanine ligase (ADP-forming) | H(+) + UDP-N-acetylmuramoyl-L-alaninate(3-) + ADP + phosphate <-> ATP + L-alanine zwitterion + UDP-N-acetyl-alpha-D-muramate | intracellular | 6.3.2.8 | NLA_4730 or MetaCyc_GJ91_496_MONOMER | -
MNXR56251_i: UDP-N-acetylmuramate:NADP+ oxidoreductase | H(+) + NADH(2-) + UDP-N-acetyl-3-O-(1-carboxylatovinyl)-alpha-D-glucosamine <-> UDP-N-acetyl-alpha-D-muramate + NAD(+) | intracellular | 1.1.1.158 | NLA_14190 | -
MNXR55988_i: UDP-N-acetylmuramate:NADP+ oxidoreductase | H(+) + UDP-N-acetyl-3-O-(1-carboxylatovinyl)-alpha-D-glucosamine + NADPH <-> NADP(+) + UDP-N-acetyl-alpha-D-muramate | intracellular | 1.1.1.158 | NLA_14190 or MetaCyc_GJ91_1449_MONOMER | -
MNXR56541_i: undecaprenyl-diphosphate phosphohydrolase | H2O + Undecaprenyl diphosphate <-> H(+) + ditrans,octacis-undecaprenyl phosphate + phosphate | intracellular | 3.6.1.27 | NLA_4580 | -
MNXR59903_i: UDPMurAc(oyl-L-Ala-D-gamma-Glu-L-Lys-D-Ala-D-Ala):undecaprenyl-phosphate phospho-N-acetylmuramoyl-pentapeptide-transferase | undecaprenyldiphosphonato-N-acetylmuramoyl-L-alanyl-D-gamma-glutamyl-L-lysyl-D-alanyl-D-alanine + UMP(2-) <-> UDP-N-acetyl-alpha-D-muramoyl-L-alanyl-gamma-D-glutamyl-L-lysyl-D-alanyl-D-alanine + ditrans,octacis-undecaprenyl phosphate | intracellular | 2.7.8.13 | NLA_4680 | -
MNXR36199_i: UDP-N-acetylmuramoyl-L-alanyl-gamma-D-glutamyl-meso-2,6-diaminopimeloyl-D-alanyl-D-alanine:undecaprenyl-phosphate phospho-N-acetylmuramoyl-pentapeptide-transferase | UDP-N-acetylmuramoyl-L-alanyl-D-glutamyl-6-carboxy-L-lysyl-D-alanyl-D-alanine + ditrans,octacis-undecaprenyl phosphate <-> N-acetylmuramoyl-L-alanyl-D-glutamyl-meso-2,6-diaminopimelyl-D-alanyl-D-alanine-diphosphoundecaprenol + UMP(2-) | intracellular | 2.7.8.13 | NLA_4680 or MetaCyc_GJ91_491_MONOMER | -
MNXR55985_i: UDP-N-acetyl-D-glucosamine:undecaprenyl-diphospho-N-acetylmuramoyl-L-alanyl-gamma-D-glutamyl-meso-2,6-diaminopimeloyl-D-alanyl-D-alanine 4-beta-N-acetylglucosaminlytransferase | H(+) + N-acetylmuramoyl-L-alanyl-D-glutamyl-meso-2,6-diaminopimelyl-D-alanyl-D-alanine-diphosphoundecaprenyl-N-acetylglucosamine + UDP <-> N-acetylmuramoyl-L-alanyl-D-glutamyl-meso-2,6-diaminopimelyl-D-alanyl-D-alanine-diphosphoundecaprenol + UDP-N-acetyl-alpha-D-glucosamine(2-) | intracellular | 2.4.1.227 | NLA_4720 or MetaCyc_GJ91_495_MONOMER | -
MNXR55980_i: Phosphoenolpyruvate:UDP-N-acetyl-D-glucosamine 1-carboxyvinyl-transferase | UDP-N-acetyl-alpha-D-glucosamine(2-) + phosphoenolpyruvate <-> UDP-N-acetyl-3-O-(1-carboxylatovinyl)-alpha-D-glucosamine + phosphate | intracellular | 2.5.1.7 | NLA_20630 or MetaCyc_GJ91_2088_MONOMER | -
MNXR55984_i: UDP-N-acetyl-D-glucosamine:N-acetyl-alpha-D-muramyl(oyl-L-Ala-gamma-D-Glu-L-Lys-D-Ala-D-Ala)-diphosphoundecaprenol 4-beta-N-acetylglucosaminlytransferase | H(+) + undecaprenyldiphosphonato-N-acetyl-(N-acetylglucosaminyl)muramoyl-L-alanyl-gamma-D-glutamyl-L-lysyl-D-alanyl-D-alanine + UDP <-> undecaprenyldiphosphonato-N-acetylmuramoyl-L-alanyl-D-gamma-glutamyl-L-lysyl-D-alanyl-D-alanine + UDP-N-acetyl-alpha-D-glucosamine(2-) | intracellular | 2.4.1.227 | NLA_4720 | -

Genes: NLA_4660, MetaCyc_GJ91_489_MONOMER, NLA_4640, MetaCyc_GJ91_487_MONOMER, NLA_4730, MetaCyc_GJ91_496_MONOMER, NLA_4700, MetaCyc_GJ91_493_MONOMER, NLA_4740, MetaCyc_GJ91_497_MONOMER, NLA_20630, MetaCyc_GJ91_2088_MONOMER, NLA_14190, MetaCyc_GJ91_1449_MONOMER, NLA_4580, NLA_4720, NLA_4680, MetaCyc_GJ91_491_MONOMER, MetaCyc_GJ91_495_MONOMER